Glutathione metabolism in Saccharomyces cerevisiae S288C
Subsystem of Model Exported from COBRA Toolbox (hongzhonglu/yeast_GEM_multi_omics_analysis), a genome-scale metabolic model of Saccharomyces cerevisiae S288C. It holds 15 reactions and 21 genes.

1. glutathione peroxidase, mitochondria
   2 glutathione + hydrogen peroxide -> glutathione disulfide + 2 H2O  (cytoplasm)
   Genes: GRX5 [YPL059W]
   Note: rxnDirection curated (PR #227)

2. hydrogen peroxide reductase (thioredoxin)
   H+ + hydrogen peroxide + TRX1 -> 2 H2O + TRX1 disulphide  (cytoplasm)
   Genes: PRX1 [YBL064C] and TRX3 [YCR083W]
   Note: MetaNetX ID curated (PR #220) | model.S(606,436) curated (PR #222)

3. hydrogen peroxide reductase (thioredoxin)
   H+ + hydrogen peroxide + TRX1 -> 2 H2O + TRX1 disulphide  (cytoplasm)
   Genes: (TRX2 [YGR209C] and AHP1 [YLR109W]) or (TRX1 [YLR043C] and AHP1 [YLR109W])
   Note: MetaNetX ID curated (PR #220) | model.S(608,437) curated (PR #222)

4. thioredoxin reductase (NADPH)
   NADPH + TRX1 disulphide -> NADP(+) + TRX1  (cytoplasm)
   Genes: (TRR1 [YDR353W] and TRX2 [YGR209C]) or (TRR1 [YDR353W] and TRX1 [YLR043C]) or TRR1 [YDR353W]
   Note: alternative MetaNetX ID MNXR137353 (PR #220) | model.S(601,796) curated (PR #222)

5. Glutathione S-transferase 1 (EC 2.5.1.18) (GST-I)
   RX + glutathione <-> HX + R-S-glutathione  (cytoplasm)
   Genes: GTT1 [YIR038C]
   Note: added after new annotation (PR #142) | MetaNetX ID curated (PR #220)

6. Cys-Gly metallodipeptidase DUG1 (EC 3.4.13.-) (Deficient in utilization of glutathione protein 1) (GSH degradosomal complex subunit DUG1)
   H2O + R-S-Cysteinylglycine <-> L-glycine + S-Substituted L-cysteine  (cytoplasm)
   Genes: DUG1 [YFR044C]
   Note: added after new annotation (PR #142)

7. glutathione synthetase
   ATP + L-gamma-glutamyl-L-cysteine + L-glycine -> ADP + glutathione + H+ + phosphate  (cytoplasm)
   Genes: GSH2 [YOL049W]

8. g-glutamyltransferase
   glutathione + L-alanine -> L-cysteinylglycine + L-gamma-glutamyl-L-alanine  (cytoplasm)
   Genes: ECM38 [YLR299W]

9. L-cysteinylglycine dipeptidase
   H2O + L-cysteinylglycine <-> L-cysteine + L-glycine  (cytoplasm)
   Genes: DUG1 [YFR044C]
   Note: added after new annotation (PR #142)

10. Deaminated glutathione amidase (dGSH amidase) (EC 3.5.1.-) (Nitrilase homolog 1)
   H2O + N-(4-oxoglutarate)-L-cysteinylglycine <-> 2-oxoglutarate + L-cysteinylglycine  (cytoplasm)
   Genes: NIT2 [YJL126W]
   Note: added after new annotation (PR #142)

11. glutathione peridoxase
   2 glutathione + hydrogen peroxide -> glutathione disulfide + 2 H2O  (cytoplasm)
   Genes: URE2 [YNL229C] or GPX2 [YBR244W] or GRX1 [YCL035C] or GRX2 [YDR513W] or HYR1 [YIR037W] or GPX1 [YKL026C]
   Note: rxnDirection curated (PR #227)

12. glutathione:dehydroascorbate oxidoreductase
   2 glutathione + dehydroascorbate <-> glutathione disulfide + ascorbate  (cytoplasm)
   Genes: ECM4 [YKR076W]
   Note: added after new annotation (PR #142) | MetaNetX ID curated (PR #220)

13. Glutathione-specific gamma-glutamylcyclotransferase (Gamma-GCG) (EC 4.3.2.-)
   glutathione -> L-cysteinylglycine + 5-oxo-L-proline  (cytoplasm)
   Genes: GCG1 [YER163C]
   Note: added after new annotation (PR #142)

14. Glutathione S-transferase 1 (EC 2.5.1.18) (GST-I)
   glutathione + RX <-> HX + R-S-glutathione  (cytoplasm)
   Genes: GTO3 [YMR251W] or ECM4 [YKR076W]
   Note: added after new annotation (PR #142) | MetaNetX ID curated (PR #220)

15. Deaminated glutathione amidase (dGSH amidase) (EC 3.5.1.-) (Nitrilase homolog 1)
   H2O + N-(4-oxoglutarate)-L-cysteinylglycine <-> 2-oxoglutarate + L-cysteinylglycine  (cytoplasm)
   Genes: NIT2 [YJL126W]
   Note: added after new annotation (PR #142)